One subsystem of bin23.fa_assembly.RAST.mdl (vicru93/Community-scale-metabolic-modelling-in-AD), a genome-scale metabolic model of an organism or community that the file does not name: 10 reactions and 14 genes.
The model file names no subsystems; reactions are grouped by the subsystem or pathway that their identifiers have in BiGG, VMH, KEGG or MetaCyc, so a group may be only a fragment of its pathway.

reaction | equation | compartment | EC | gene rule | PMID
Nicotinamide-D-ribonucleotide amidohydrolase | H2O + Nicotinamide ribonucleotide ⇌ NH3 + Nicotinate ribonucleotide | cytosol | 3.5.1.42 | bin23.fa_assembly.RAST.CDS.2980 | -
ATP:nicotinamide-nucleotide adenylyltransferase | ATP + Nicotinate ribonucleotide ⇌ PPi + Deamido-NAD | cytosol | 2.7.7.18, 2.7.7.1 | bin23.fa_assembly.RAST.CDS.2148_mRNA and bin23.fa_assembly.RAST.CDS.2148 | -
Deamido-NAD+:L-glutamine amido-ligase (AMP-forming) | H2O + ATP + L-Glutamine + Deamido-NAD → NAD + PPi + AMP + L-Glutamate + 2 H+ | cytosol | 6.3.5.1 | bin23.fa_assembly.RAST.CDS.440 | -
deamido-NAD+:ammonia ligase (AMP-forming) | ATP + NH3 + Deamido-NAD → NAD + PPi + AMP + 2 H+ | cytosol | 6.3.1.5, 6.3.5.1 | bin23.fa_assembly.RAST.CDS.440 | -
Nicotinate D-ribonucleotide:diphosphate phosphoribosyltransferase | PPi + Nicotinate ribonucleotide ⇌ PRPP + Niacin | cytosol | 2.4.2.11 | bin23.fa_assembly.RAST.CDS.2814_mRNA and bin23.fa_assembly.RAST.CDS.2814 | -
nicotinic acid mononucleotide pyrophosphorylase | H2O + ATP + PRPP + Niacin → ADP + Phosphate + PPi + H+ + Nicotinate ribonucleotide | cytosol | 6.3.4.21, 2.4.2.11 | bin23.fa_assembly.RAST.CDS.2814_mRNA and bin23.fa_assembly.RAST.CDS.2814 | -
Nicotinate D-ribonucleoside:orthophosphate ribosyltransferase | Phosphate + Nicotinate D-ribonucleoside ⇌ H+ + Niacin + Ribose 1-phosphate | cytosol | 2.4.2.1 | bin23.fa_assembly.RAST.CDS.2171_mRNA and bin23.fa_assembly.RAST.CDS.2171 | -
N-Ribosylnicotinamide:orthophosphate ribosyltransferase | Phosphate + N-Ribosylnicotinamide ⇌ H+ + Nicotinamide + Ribose 1-phosphate | cytosol | 2.4.2.1 | bin23.fa_assembly.RAST.CDS.2171_mRNA and bin23.fa_assembly.RAST.CDS.2171 | -
ATP:nicotinamide-nucleotide adenylyltransferase | ATP + Nicotinamide ribonucleotide → NAD + PPi | cytosol | 2.7.7.18, 2.7.7.1 | bin23.fa_assembly.RAST.CDS.2148_mRNA and bin23.fa_assembly.RAST.CDS.2148 | -
ATP:NAD+ 2'-phosphotransferase | ATP + NAD ⇌ NADP + ADP + H+ | cytosol | 2.7.1.23 | bin23.fa_assembly.RAST.CDS.1980 and bin23.fa_assembly.RAST.CDS.192 and bin23.fa_assembly.RAST.CDS.1882_mRNA and bin23.fa_assembly.RAST.CDS.192_mRNA and bin23.fa_assembly.RAST.CDS.1980_mRNA and bin23.fa_assembly.RAST.CDS.1882 | -

Genes: bin23.fa_assembly.RAST.CDS.440, bin23.fa_assembly.RAST.CDS.2980, bin23.fa_assembly.RAST.CDS.2148_mRNA, bin23.fa_assembly.RAST.CDS.2148, bin23.fa_assembly.RAST.CDS.2171_mRNA, bin23.fa_assembly.RAST.CDS.2171, bin23.fa_assembly.RAST.CDS.2814_mRNA, bin23.fa_assembly.RAST.CDS.2814, bin23.fa_assembly.RAST.CDS.1980, bin23.fa_assembly.RAST.CDS.192, bin23.fa_assembly.RAST.CDS.1882_mRNA, bin23.fa_assembly.RAST.CDS.192_mRNA, bin23.fa_assembly.RAST.CDS.1980_mRNA, bin23.fa_assembly.RAST.CDS.1882

Subsystem: Nicotinate and nicotinamide metabolism